Lactobacillus plantarum strain RI-422 (Tjmoutinho/Lactobacillus): Glycerophospholipid metabolism
Organism: Lactiplantibacillus plantarum
10 reactions and 10 genes.
The model file names no subsystems; reactions are grouped by the subsystem or pathway that their identifiers have in BiGG, VMH, KEGG or MetaCyc, so a group may be only a fragment of its pathway.

- H2O + Glycerophosphocholine -> H+ + Glycerol-3-phosphate + Choline in the cytosol. sn-Glycero-3-phosphocholine glycerophosphohydrolase (EC 3.1.4.2, 3.1.4.46), encoded by 1590_._365_._peg_._1129 or 1590_._365_._peg_._2304 or 1590_._365_._peg_._375.
- O2 + Glycerol-3-phosphate -> H2O2 + Glycerone-phosphate in the cytosol. sn-Glycerol-3-phosphate:oxygen 2-oxidoreductase (EC 1.1.3.21), encoded by 1590_._365_._peg_._1582.
- NADP + Glycerol-3-phosphate <-> NADPH + H+ + Glycerone-phosphate in the cytosol. sn-Glycerol-3-phosphate:NADP+ 2-oxidoreductase (EC 1.1.1.94), encoded by 1590_._365_._peg_._476 or 1590_._365_._peg_._476.
- NAD + Glycerol-3-phosphate <-> NADH + H+ + Glycerone-phosphate in the cytosol. sn-Glycerol-3-phosphate:NAD+ 2-oxidoreductase (EC 1.1.1.8, 1.1.1.94), encoded by 1590_._365_._peg_._476 or 1590_._365_._peg_._476.
- Glycerone-phosphate + Acyl-CoA <-> CoA + Acylglycerone phosphate in the cytosol. Acyl-CoA:glycerone-phosphate O-acyltransferase (EC 2.3.1.42), encoded by 1590_._365_._peg_._1094.
- H2O + Glycerophosphoethanolamine <-> H+ + Glycerol-3-phosphate + Aminoethanol in the cytosol. sn-Glycero-3-phosphoethanolamine glycerophosphohydrolase (EC 3.1.4.2, 3.1.4.46), encoded by 1590_._365_._peg_._1129 or 1590_._365_._peg_._2304 or 1590_._365_._peg_._375.
- CTP + Glycerol-3-phosphate <-> PPi + CDPglycerol in the cytosol. CTP:sn-glycerol-3-phosphate cytidylyltransferase (EC 2.7.7.39), encoded by 1590_._365_._peg_._1946.
- Aminoethanol <-> NH3 + Acetaldehyde in the cytosol. ethanolamine ammonia-lyase (acetaldehyde-forming) (EC 4.3.1.7), encoded by 1590_._365_._peg_._2229.
- ATP + Choline <-> ADP + H+ + Phosphocholine in the cytosol. ATP:choline phosphotransferase (EC 2.7.1.32), encoded by 1590_._365_._peg_._2449.
- CTP + Phosphoethanolamine <-> PPi + CDPethanolamine in the cytosol. CTP:ethanolamine-phosphate cytidylyltransferase (EC 2.7.7.14), encoded by 1590_._365_._peg_._2597.